One subsystem of Path2Models BMID000000141692, a genome-scale metabolic model of Staphylococcus epidermidis (strain ATCC 12228): 9 reactions and 5 genes.
The model assigns no subsystems; reactions are grouped by the KEGG pathway of their KEGG reaction, so a group may be only a fragment of its pathway. Arrows are two-way because the pipeline did not curate directions.

1. ATP:pyridoxal 5'-phosphotransferase, EC 2.7.1.35
   H(+) + pyridoxamine 5'-phosphate(1-) + ADP <-> ATP + pyridoxaminium(1+)  (intracellular)
   Genes: SE0349

2. pyridoxamine-5'-phosphate phosphohydrolase, EC 3.1.3.74
   H2O + pyridoxamine 5'-phosphate(1-) <-> pyridoxaminium(1+) + phosphate  (intracellular)
   Genes: SE0349

3. ATP:pyridoxine 5'-phosphotransferase, EC 2.7.1.-, 2.7.1.35
   H(+) + pyridoxine 5'-phosphate(2-) + ADP <-> ATP + pyridoxine  (intracellular)
   Genes: SE0349

4. pyridoxine-5'-phosphate phosphohydrolase, EC 3.1.3.74
   H2O + pyridoxine 5'-phosphate(2-) <-> pyridoxine + phosphate  (intracellular)
   Genes: SE0349

5. O-Phospho-4-hydroxy-L-threonine phospho-lyase (adding water), EC 4.2.3.1
   H2O + 4-(phosphonooxy)-L-threonine <-> 4-hydroxy-L-threonine + phosphate  (intracellular)
   Genes: SE1010

6. Pyridoxal:NAD+ 4-oxidoreductase, EC 1.1.1.107
   H(+) + NADH(2-) + 4-pyridoxolactone <-> pyridoxal + NAD(+)  (intracellular)
   Genes: MetaCyc_GCDG_963_MONOMER

7. ATP:pyridoxal 5'-phosphotransferase, EC 2.7.1.35
   H(+) + pyridoxal 5'-phosphate + ADP <-> ATP + pyridoxal  (intracellular)
   Genes: SE0349

8. pyridoxal-5'-phosphate phosphohydrolase, EC 3.1.3.74
   pyridoxal + phosphate <-> pyridoxal 5'-phosphate + H2O  (intracellular)
   Genes: SE0349

9. Pyridoxal 5-phosphate synthase, EC 4.3.3.6
   H(+) + pyridoxal 5'-phosphate + 3 H2O + L-glutamate + phosphate <-> D-ribulose 5-phosphate(2-) + L-glutamine zwitterion + D-glyceraldehyde 3-phosphate  (intracellular)
   Genes: SE2261 or SE2262

Genes: SE2261, SE2262, SE0349, SE1010, MetaCyc_GCDG_963_MONOMER

Subsystem: Vitamin B6 metabolism